PWY-8148 in an organism or community that the file does not name
Subsystem of Leptolyngbya_sp.O-77 (paromita98/RECONSTRUCTION-OF-GENOME-SCALE-METABOLIC-MODEL), a genome-scale metabolic model of an organism or community that the file does not name. It holds 6 reactions and 2 genes.

1. ATP:NAD+ 2'-phosphotransferase, EC 2.7.1.23
   ATP + NAD => H+ + ADP + NADP  (cytosol)
   Genes: NZ_AP017367_1_4287377_4286463 or NZ_AP017367_1_5088183_5089097

2. NAD kinase (GTP), EC 2.7.1.23
   NAD + GTP => H+ + NADP + GDP  (cytosol)
   Genes: NZ_AP017367_1_4287377_4286463 or NZ_AP017367_1_5088183_5089097

3. NAD kinase (dATP), EC 2.7.1.23
   NAD + dATP => H+ + NADP + dADP  (cytosol)
   Genes: NZ_AP017367_1_4287377_4286463 or NZ_AP017367_1_5088183_5089097

4. NAD kinase (dGTP), EC 2.7.1.23
   NAD + dGTP => H+ + NADP + dGDP  (cytosol)
   Genes: NZ_AP017367_1_4287377_4286463 or NZ_AP017367_1_5088183_5089097

5. NAD kinase (dCTP), EC 2.7.1.23
   NAD + dCTP => H+ + NADP + dCDP  (cytosol)
   Genes: NZ_AP017367_1_4287377_4286463 or NZ_AP017367_1_5088183_5089097

6. NAD kinase (dTTP), EC 2.7.1.23
   NAD + TTP => H+ + NADP + dTDP  (cytosol)
   Genes: NZ_AP017367_1_4287377_4286463 or NZ_AP017367_1_5088183_5089097